One subsystem of Gut microbiome atlas model msp_0340, a genome-scale metabolic model of [Clostridium] leptum (metagenomic species pangenome msp_0340): 3 reactions.
The model file names no subsystems; reactions are grouped by the subsystem or pathway that their identifiers have in BiGG, VMH, KEGG or MetaCyc, so a group may be only a fragment of its pathway.

- Phosphoenolpyruvate → H+ + 3-Phosphonopyruvate in the cytosol. Phosphoenolpyruvate 2,3-phosphonomutase (EC 5.4.2.9), no gene assigned.
- H+ + 3-Phosphonopyruvate → CO2 + Phosphonoacetaldehyde in the cytosol. 3-phosphonopyruvate carboxy-lyase (EC 4.1.1.82), no gene assigned.
- Acetyl-CoA + Demethylphosphinothricin ⇌ CoA + N-Adpt in the cytosol. acetyl-CoA:demethylphosphinothricin N-acetyltransferase (EC 2.3.1.-, 2.3.1.183), no gene assigned.

Subsystem: Phosphonate and phosphinate metabolism